Purine metabolism in an organism or community that the file does not name
Subsystem of cels_275_mmc8 (chan-csu/OptForce_Bdoh), a genome-scale metabolic model of an organism or community that the file does not name. It holds 46 reactions and 53 genes.
The model file names no subsystems; reactions are grouped by the subsystem or pathway that their identifiers have in BiGG, VMH, KEGG or MetaCyc, so a group may be only a fragment of its pathway.

1. Ribonucleotide reductase: ATP (rxn05232_c0), EC 1.17.4.2
   ATP + trdrd → trdox + H2O + dATP  (cytosol)
   Genes: CAETHG_RS11260

2. Deoxyadenosine aminohydrolase (rxn01858_c0), EC 3.5.4.4
   Deoxyadenosine + H+ + H2O → NH3 + Deoxyinosine  (cytosol)
   Genes: CAETHG_RS03915

3. Deoxyinosine:orthophosphate ribosyltransferase (rxn01985_c0), EC 2.4.2.1, 2.4.2.4
   H+ + Deoxyinosine + Phosphate ⇌ HYXN + deoxyribose-1-phosphate  (cytosol)
   Genes: CAETHG_RS00760

4. IMP:pyrophosphate phosphoribosyltransferase (rxn00836_c0), EC 2.4.2.8
   HYXN + PRPP → IMP + PPi  (cytosol)
   Genes: (CAETHG_RS06200) or (CAETHG_RS09690)

5. IMP 1,2-hydrolase (decyclizing) (rxn00832_c0), EC 2.1.2.3, 3.5.4.10
   IMP + H2O ⇌ FAICAR  (cytosol)
   Genes: ((CAETHG_RS01505) or (CAETHG_RS14515)) and ((CAETHG_RS01505) or (CAETHG_RS14515))

6. 10-Formyltetrahydrofolate:5'-phosphoribosyl-5-amino-4- (rxn03137_c0), EC 2.1.2.3
   10-Formyltetrahydrofolate + AICAR ⇌ Tetrahydrofolate + FAICAR  (cytosol)
   Genes: ((CAETHG_RS01505) or (CAETHG_RS14515)) and ((CAETHG_RS01505) or (CAETHG_RS14515))

7. 10-Formyltetrahydrofolate:5'-phosphoribosylglycinamide (rxn03004_c0), EC 2.1.2.2
   10-Formyltetrahydrofolate + GAR ⇌ H+ + Tetrahydrofolate + N-Formyl-GAR  (cytosol)
   Genes: CAETHG_RS14510

8. 5'-Phosphoribosylformylglycinamide:L-glutamine amido-ligase (rxn03084_c0), EC 6.3.5.3
   ATP + H2O + L-Glutamine + N-Formyl-GAR → H+ + 5'-Phosphoribosylformylglycinamidine + Phosphate + L-Glutamate + ADP  (cytosol)
   Genes: () and (CAETHG_RS15930) and (CAETHG_RS15930)

9. 2-(Formamido)-N1-(5-phosphoribosyl)acetamidine cyclo-ligase (rxn02937_c0), EC 6.3.3.1
   ATP + 5'-Phosphoribosylformylglycinamidine ⇌ H+ + Phosphate + ADP + AIR  (cytosol)
   Genes: CAETHG_RS14505

10. IMP:NAD+ oxidoreductase (rxn00834_c0), EC 1.1.1.205
   IMP + H2O + NAD ⇌ H+ + XMP + NADH  (cytosol)
   Genes: (CAETHG_RS11860) or (CAETHG_RS07625) or (CAETHG_RS04265)

11. Xanthosine-5'-phosphate:L-glutamine amido-ligase (AMP-forming) (rxn00917_c0), EC 6.3.5.2
   ATP + XMP + H2O + L-Glutamine → H+ + AMP + GMP + PPi + L-Glutamate  (cytosol)
   Genes: CAETHG_RS07620

12. ATP:(d)GMP phosphotransferase (rxn00239_c0), EC 2.7.4.8
   ATP + GMP ⇌ ADP + GDP  (cytosol)
   Genes: CAETHG_RS16375

13. IMP:L-aspartate ligase (GDP-forming) (rxn00838_c0), EC 6.3.4.4
   IMP + L-Aspartate + GTP → 2 H+ + Phosphate + Adenylosuccinate + GDP  (cytosol)
   Genes: (CAETHG_RS10070) or (CAETHG_RS10635)

14. N6-(1,2-Dicarboxyethyl)AMP AMP-lyase (rxn00800_c0), EC 4.3.2.2
   Adenylosuccinate ⇌ AMP + Fumarate  (cytosol)
   Genes: CAETHG_RS16795

15. 1-(5'-Phosphoribosyl)-5-amino-4-(N-succinocarboxamide)-imidazole (rxn03136_c0), EC 4.3.2.2
   SAICAR ⇌ AICAR + Fumarate  (cytosol)
   Genes: CAETHG_RS16795

16. Xanthine:NAD+ oxidoreductase (rxn01297_c0), EC 1.17.1.4
   HYXN + H2O + NAD ⇌ H+ + XAN + NADH  (cytosol)
   Genes: ((CAETHG_RS02025) or (CAETHG_RS04725)) or ((CAETHG_RS04735) or (CAETHG_RS02015) or (CAETHG_RS02245) or (CAETHG_RS02175) or (CAETHG_RS02170)) or ((CAETHG_RS02165) or (CAETHG_RS04730) or (CAETHG_RS02245))

17. Xanthosine:orthophosphate ribosyltransferase (rxn01649_c0), EC 2.4.2.-, 2.4.2.1
   H+ + Xanthosine + Phosphate ⇌ Ribose 1-phosphate + XAN  (cytosol)
   Genes: CAETHG_RS00760

18. xanthine:NAD+ oxidoreductase (rxn01522_c0), EC 1.1.1.204, 1.17.1.4
   XAN + H2O + NAD → H+ + Urate + NADH  (cytosol)
   Genes: ((CAETHG_RS02025) or (CAETHG_RS04725)) and ((CAETHG_RS04735) or (CAETHG_RS02015) or (CAETHG_RS02245) or (CAETHG_RS02175) or (CAETHG_RS02170)) and ((CAETHG_RS02165) or (CAETHG_RS04730) or (CAETHG_RS02245))

19. XMP:pyrophosphate phosphoribosyltransferase (rxn01544_c0), EC 2.4.2.22, 2.4.2.8
   XAN + PRPP → XMP + PPi  (cytosol)
   Genes: ((CAETHG_RS06200) or (CAETHG_RS09690)) or (CAETHG_RS17750)

20. Adenosine:orthophosphate ribosyltransferase (rxn01138_c0), EC 2.4.2.1
   H+ + Adenosine + Phosphate ⇌ Ribose 1-phosphate + Adenine  (cytosol)
   Genes: CAETHG_RS00760

21. Adenine aminohydrolase (rxn00926_c0), EC 3.5.4.2
   H+ + Adenine + H2O → HYXN + NH3  (cytosol)
   Genes: (CAETHG_RS04715) or (CAETHG_RS03240) or (CAETHG_RS02190)

22. inosine:orthophosphate ribosyltransferase (rxn01358_c0), EC 2.4.2.1, 2.4.2.15
   Inosine + H+ + Phosphate ⇌ Ribose 1-phosphate + HYXN  (cytosol)
   Genes: CAETHG_RS00760

23. guanosine:orthophosphate ribosyltransferase (rxn01548_c0), EC 2.4.2.1, 2.4.2.15
   H+ + Phosphate + Guanosine ⇌ Ribose 1-phosphate + Guanine  (cytosol)
   Genes: CAETHG_RS00760

24. Deoxyguanosine:orthophosphate ribosyltransferase (rxn01446_c0), EC 2.4.2.1, 2.4.2.4
   H+ + Phosphate + Deoxyguanosine ⇌ Guanine + deoxyribose-1-phosphate  (cytosol)
   Genes: CAETHG_RS00760

25. GMP:pyrophosphate phosphoribosyltransferase (rxn00915_c0), EC 2.4.2.22, 2.4.2.7, 2.4.2.8
   Guanine + PRPP → GMP + PPi  (cytosol)
   Genes: (CAETHG_RS06200) or (CAETHG_RS09690)

26. Guanine aminohydrolase (rxn01225_c0), EC 3.5.4.3
   Guanine + H+ + H2O → XAN + NH3  (cytosol)
   Genes: (CAETHG_RS04995) or (CAETHG_RS05050) or (CAETHG_RS02200)

27. Deoxyadenosine:orthophosphate ribosyltransferase (rxn01859_c0), EC 2.4.2.1
   Deoxyadenosine + H+ + Phosphate ⇌ Adenine + deoxyribose-1-phosphate  (cytosol)
   Genes: CAETHG_RS00760

28. AMP:pyrophosphate phosphoribosyltransferase (rxn00139_c0), EC 2.4.2.7, 2.4.2.8
   Adenine + PRPP → AMP + PPi  (cytosol)
   Genes: CAETHG_RS06100

29. ATP:GTP 3'-pyrophosphotransferase (rxn00303_c0), EC 2.7.6.5
   ATP + GTP ⇌ AMP + Guanosine 5'-triphosphate,3'-diphosphate  (cytosol)
   Genes: (CAETHG_RS06095) or ((CAETHG_RS11705) or (CAETHG_RS05090) or (CAETHG_RS00360))

30. ATP:AMP phosphotransferase (rxn01127_c0), EC 2.7.4.11, 2.7.4.3
   dAMP + ATP ⇌ dADP + ADP  (cytosol)
   Genes: CAETHG_RS09335

31. Adenosine aminohydrolase (rxn01137_c0), EC 3.5.4.4
   H+ + H2O + Adenosine → Inosine + NH3  (cytosol)
   Genes: CAETHG_RS03915

32. 1-(5-Phosphoribosyl)-5-amino-4-carboxyimidazole:L-aspartate ligase (rxn03147_c0), EC 6.3.2.6
   5'-Phosphoribosyl-4-carboxy-5-aminoimidazole + ATP + L-Aspartate → 2 H+ + Phosphate + ADP + SAICAR  (cytosol)
   Genes: CAETHG_RS14495

33. ADPribose ribophosphohydrolase (rxn00775_c0), EC 3.6.1.-, 3.6.1.13, 3.6.1.21
   H2O + ADPribose → AMP + ribose-5-phosphate  (cytosol)
   Genes: (CAETHG_RS05430) or (CAETHG_RS15775)

34. Ribonucleotide reductase: GTP (rxn05234_c0), EC 1.17.4.2
   GTP + trdrd → dGTP + trdox + H2O  (cytosol)
   Genes: CAETHG_RS11260

35. dGTP triphosphohydrolase (rxn01352_c0), EC 3.1.5.1
   dGTP + H2O → H+ + Deoxyguanosine + Triphosphate  (cytosol)
   Genes: CAETHG_RS12185

36. 5-Phosphoribosylamine:pyrophosphate phosphoribosyltransferase (rxn00790_c0), EC 2.4.2.14
   H2O + L-Glutamine + PRPP → 5-Phosphoribosylamine + PPi + L-Glutamate  (cytosol)
   Genes: CAETHG_RS14500

37. 5-Phospho-D-ribosylamine:glycine ligase (ADP-forming) (rxn02895_c0), EC 6.3.4.13
   ATP + 5-Phosphoribosylamine + Glycine → H+ + GAR + Phosphate + ADP  (cytosol)
   Genes: CAETHG_RS14520

38. ATP:AMP phosphotransferase (rxn00097_c0), EC 2.7.4.3
   AMP + ATP ⇌ 2 ADP  (cytosol)
   Genes: CAETHG_RS09335

39. 1-(5-Phospho-D-ribosyl)-5-amino-4-imidazolecarboxylate carboxy-lyase (rxn02938_c0), EC 4.1.1.21
   5'-Phosphoribosyl-4-carboxy-5-aminoimidazole + H+ → CO2 + AIR  (cytosol)
   Genes: CAETHG_RS14490

40. ATP pyrophosphate-lyase (cyclizing) (rxn00065_c0), EC 4.6.1.1
   ATP → cAMP + PPi  (cytosol)
   Genes: CAETHG_RS11735

41. ATP:(d)GMP phosphotransferase (rxn01509_c0), EC 2.7.4.12, 2.7.4.8
   dGMP + ATP ⇌ dGDP + ADP  (cytosol)
   Genes: CAETHG_RS16375

42. ATP:carbamate phosphotransferase (rxn00114_c0), EC 2.7.2.2
   H+ + Carbamoylphosphate + ADP → ATP + NH3 + CO2  (cytosol)
   Genes: (CAETHG_RS17840) or (CAETHG_RS10175) or (CAETHG_RS02120) or (CAETHG_RS14870) or (CAETHG_RS02005)

43. ATP phosphohydrolase (protein-secreting) (rxn00062_c0), EC 3.6.1.15, 3.6.1.3, 3.6.1.5
   ATP + H2O → H+ + Phosphate + ADP  (cytosol)

44. rxn04457 (rxn04457_c0)
   H+ + 5-Hydroxy-2-oxo-4-ureido-2,5-dihydro-1H-imidazole-5-carboxylate → CO2 + (R)-Allantoin  (cytosol)

45. rxn04456 (rxn04456_c0), EC 4.1.1.-
   H+ + 5-Hydroxy-2-oxo-4-ureido-2,5-dihydro-1H-imidazole-5-carboxylate → Allantoin + CO2  (cytosol)

46. ATP:GDP phosphotransferase (rxn00237_c0), EC 2.7.4.6
   GTP + ADP ⇌ GDP + ATP  (cytosol)